Organism: Bos taurus
Category: Metabolic
Propagated by homology from PW038154

## Description
A triglyceride (TG, triacylglycerol, TAG, or triacylglyceride) is an ester derived from glycerol and three fatty acids. Triglycerides are the main constituents of body fat in humans and other animals, as well as vegetable fat. They are also present in the blood to enable the bidirectional transference of adipose fat and blood glucose from the liver, and are a major component of human skin oils (Wikipedia). De novo biosynthesis of triglycerides is also known as the phosphatidic acid pathway, and it is mainly associated with the liver and adipose tissue. All membrane-localized enzymes are coloured dark green in the image. First, dihydroxyacetone phosphate (or glycerone phosphate) from glycolysis is used by the cytosolic enzyme glycerol-3-phosphate dehydrogenase [NAD(+)] to synthesize sn-glycerol 3-phosphate. Second, the mitochondrial outer membrane enzyme glycerol-3-phosphate acyltransferase esterifies an acyl-group to the sn-1 position of sn-glycerol 3-phosphate to form 1-acyl-sn-glycerol 3-phosphate (lysophosphatidic acid or LPA). The next three steps are localized to the endoplasmic reticulum membrane. The enzyme 1-acyl-sn-glycerol-3-phosphate acyltransferase converts LPA into phosphatidic acid (1,2-diacyl-sn-glycerol 3-phosphate) by esterifying an acyl-group to the sn-2 position of the glycerol backbone. Next, magnesium-dependent phosphatidate phosphatase catalyzes the conversion of phosphatidic acid into diacylglycerol. Last, the enzyme diacylglycerol O-acyltransferase synthesizes triacylglycerol from diacylglycerol and a fatty acyl-CoA.

## Reactions and transport
1. NADH + Dihydroxyacetone phosphate + Hydrogen Ion => NAD + Glycerol 3-phosphate; catalysed by Glycerol-3-phosphate dehydrogenase [NAD(+)], cytoplasmic (GPD1)
2. Octanoyl-CoA + Glycerol 3-phosphate => Coenzyme A + LPA(8:0/0:0); catalysed by Dihydroxyacetone phosphate acyltransferase (GNPAT)
3. Transport: LPA(8:0/0:0) [Mitochondrial Outer Membrane] => LPA(8:0/0:0) [Endoplasmic Reticulum Membrane]
4. LPA(8:0/0:0) + Palmityl-CoA => Coenzyme A + PA(8:0/16:0); catalysed by 1-acyl-sn-glycerol-3-phosphate acyltransferase alpha (AGPAT1)
5. Water + PA(8:0/16:0) => DG(8:0/16:0/0:0) + Phosphate; catalysed by Lipin 1 (LPIN1)
6. Isodocosanoyl-CoA + DG(8:0/16:0/0:0) => Coenzyme A + TG(8:0/16:0/i-22:0); catalysed by Diacylglycerol O-acyltransferase 1 (DGAT1)

## Linked pathways
Glycolysis via Dihydroxyacetone phosphate

## Proteins
Glycerol-3-phosphate dehydrogenase [NAD(+)], cytoplasmic (GPD1, Q5EA88); Dihydroxyacetone phosphate acyltransferase (GNPAT, A4IF87); Lipin 1 (LPIN1, E1BPE8); Diacylglycerol O-acyltransferase 1 (DGAT1, Q8MK44); 1-acyl-sn-glycerol-3-phosphate acyltransferase alpha (AGPAT1, Q95JH2)

## Metabolites
Coenzyme A; DG(8:0/16:0/0:0); Dihydroxyacetone phosphate; Glycerol 3-phosphate; Hydrogen Ion; Isodocosanoyl-CoA; LPA(8:0/0:0); NAD; NADH; Octanoyl-CoA; PA(8:0/16:0); Palmityl-CoA; Phosphate; TG(8:0/16:0/i-22:0); Water

## References
PMID 8944226

Pathway: De Novo Triacylglycerol Biosynthesis TG(8:0/16:0/i-22:0) (SMP0110149, PW111192)